One subsystem of filtered-Reactions.tbl (DriesClose/Validation-PaRMMoSaHN), a genome-scale metabolic model of an organism or community that the file does not name: 34 reactions and 5 genes.

- H+ + NADH + But-2-enoyl-[acyl-carrier protein] → NAD + Butyryl-ACP in the cytosol. Butyryl-[acyl-carrier protein]:malonyl-CoA C-acyltransferase(decarboxylating, oxoacyl- and enoyl-reducing) (EC 1.3.1.9), encoded by HFBJIN_10850 or HFBJIN_10905.
- H+ + Butyryl-ACP + Malonyl-acyl-carrierprotein- → CO2 + 3-Oxohexanoyl-[acp] + ACP in the cytosol. butyryl-[acyl-carrier protein]:malonyl-[acyl-carrier-protein] C-acyltransferase (decarboxylating) (EC 2.3.1.179, 2.3.1.41), encoded by HFBJIN_05810 or HFBJIN_05830 or HFBJIN_10905 or HFBJIN_20365.
- Acetyl-CoA + ACP ⇌ CoA + Acetyl-ACP in the cytosol. acetyl-CoA:[acyl-carrier-protein] S-acetyltransferase (EC 2.3.1.180), encoded by HFBJIN_05810 or HFBJIN_10905.
- H+ + Malonyl-acyl-carrierprotein- + Acetyl-ACP → CO2 + Acetoacetyl-ACP + ACP in the cytosol. Acyl-[acyl-carrier-protein]:malonyl-[acyl-carrier-protein] C-acyltransferase (decarboxylating) (EC 2.3.1.179, 2.3.1.41), encoded by HFBJIN_05810 or HFBJIN_05830 or HFBJIN_10905 or HFBJIN_20365.
- H+ + NADH + (2E)-Tetradecenoyl-[acp] → NAD + Myristoyl-ACP in the cytosol. Tetradecanoyl-[acyl-carrier protein]:malonyl-CoA C-acyltransferase(decarboxylating, oxoacyl- and enoyl-reducing) (EC 1.3.1.9), encoded by HFBJIN_10850 or HFBJIN_10905.
- H+ + Myristoyl-ACP + Malonyl-acyl-carrierprotein- → CO2 + 3-oxohexadecanoyl-acp + ACP in the cytosol. Tetradecanoyl-[acyl-carrier protein]:malonyl-[acyl-carrier-protein] C-acyltransferase (decarboxylating) (EC 2.3.1.179, 2.3.1.41), encoded by HFBJIN_05810 or HFBJIN_05830 or HFBJIN_10905 or HFBJIN_20365.
- H+ + NADH + (2E)-Dodecenoyl-[acp] → NAD + Dodecanoyl-ACP in the cytosol. Dodecanoyl-[acyl-carrier protein]:malonyl-CoA C-acyltransferase(decarboxylating, oxoacyl- and enoyl-reducing) (EC 1.3.1.9), encoded by HFBJIN_10850 or HFBJIN_10905.
- H+ + Dodecanoyl-ACP + Malonyl-acyl-carrierprotein- → CO2 + 3-oxotetradecanoyl-acp + ACP in the cytosol. dodecanoyl-[acyl-carrier-protein]:malonyl-[acyl-carrier-protein] C-acyltransferase (decarboxylating) (EC 2.3.1.179, 2.3.1.41), encoded by HFBJIN_05810 or HFBJIN_05830 or HFBJIN_10905 or HFBJIN_20365.
- H+ + NADH + (2E)-Octenoyl-[acp] → NAD + Octanoyl-ACP in the cytosol. Octanoyl-[acyl-carrier protein]:malonyl-CoA C-acyltransferase(decarboxylating, oxoacyl- and enoyl-reducing) (EC 1.3.1.9), encoded by HFBJIN_10850 or HFBJIN_10905.
- H+ + Octanoyl-ACP + Malonyl-acyl-carrierprotein- → CO2 + 3-oxodecanoyl-acp + ACP in the cytosol. Octanoyl-[acyl-carrier protein]:malonyl-[acyl-carrier-protein] C-acyltransferase (decarboxylating) (EC 2.3.1.179, 2.3.1.41), encoded by HFBJIN_05810 or HFBJIN_05830 or HFBJIN_10905 or HFBJIN_20365.
- H+ + NADH + (2E)-Hexenoyl-[acp] → NAD + Hexanoyl-ACP in the cytosol. Hexanoyl-[acyl-carrier protein]:malonyl-CoA C-acyltransferase(decarboxylating, oxoacyl- and enoyl-reducing) (EC 1.3.1.9), encoded by HFBJIN_10850 or HFBJIN_10905.
- H+ + Hexanoyl-ACP + Malonyl-acyl-carrierprotein- → CO2 + 3-oxooctanoyl-acp + ACP in the cytosol. hexanoyl-[acyl-carrier protein]:malonyl-[acyl-carrier-protein] C-acyltransferase (decarboxylating) (EC 2.3.1.179, 2.3.1.41), encoded by HFBJIN_05810 or HFBJIN_05830 or HFBJIN_10905 or HFBJIN_20365.
- H+ + NADH + (2E)-Decenoyl-[acp] → NAD + Decanoyl-ACP in the cytosol. Decanoyl-[acyl-carrier protein]:malonyl-CoA C-acyltransferase(decarboxylating, oxoacyl- and enoyl-reducing) (EC 1.3.1.9), encoded by HFBJIN_10850 or HFBJIN_10905.
- H+ + Decanoyl-ACP + Malonyl-acyl-carrierprotein- → CO2 + 3-oxododecanoyl-acp + ACP in the cytosol. Decanoyl-[acyl-carrier protein]:malonyl-[acyl-carrier-protein] C-acyltransferase (decarboxylating) (EC 2.3.1.179, 2.3.1.41), encoded by HFBJIN_05810 or HFBJIN_05830 or HFBJIN_10905 or HFBJIN_20365.
- H+ + NADH + (2E)-Hexadecenoyl-[acp] → NAD + hexadecanoyl-acp in the cytosol. Hexadecanoyl-[acyl-carrier protein]:malonyl-CoA C-acyltransferase(decarboxylating, oxoacyl- and enoyl-reducing) (EC 1.3.1.9), encoded by HFBJIN_10850 or HFBJIN_10905.
- H+ + NADH + trans-2,3-Dehydroacyl-[acyl-carrier protein] → NAD + Acyl-[acyl-carrier protein] in the cytosol. acyl-[acyl-carrier-protein]:NAD+ oxidoreductase (EC 1.3.1.9), encoded by HFBJIN_10850.
- H+ + NADH + (2E)-Octadecenoyl-[acp] → NAD + Stearoyl-[acyl-carrier protein] in the cytosol. rxn07579 (EC 1.3.1.9), encoded by HFBJIN_10850.
- H+ + Malonyl-acyl-carrierprotein- + cis-dec-3-enoyl-[acyl-carrier protein] → CO2 + ACP + 3-oxo-cis-dodec-5-enoyl-[acyl-carrier protein] in the cytosol. 3-oxoacyl-[acyl-carrier-protein] synthase (n-C12:1) (EC 2.3.1.179, 2.3.1.41), encoded by HFBJIN_05830 or HFBJIN_20365.
- H+ + NADH + trans-3-cis-5-dodecenoyl-[acyl-carrier protein] ⇌ NAD + cis-dodec-5-enoyl-[acyl-carrier protein] in the cytosol. enoyl-[acyl-carrier-protein] reductase (NADH) (n-C12:1) (EC 1.3.1.9), encoded by HFBJIN_10850.
- H+ + Malonyl-acyl-carrierprotein- + cis-dodec-5-enoyl-[acyl-carrier protein] → CO2 + ACP + 3-oxo-cis-myristol-7-eoyl-[acyl-carrier protein] in the cytosol. 3-oxoacyl-[acyl-carrier-protein] synthase (n-C14:1) (EC 2.3.1.179, 2.3.1.41), encoded by HFBJIN_05830 or HFBJIN_20365.
- H+ + NADH + trans-3-cis-7-myristoleoyl-[acyl-carrier protein] ⇌ NAD + Tetradecenoyl-ACP in the cytosol. enoyl-[acyl-carrier-protein] reductase (NADH) (n-C14:1) (EC 1.3.1.9), encoded by HFBJIN_10850.
- H+ + Malonyl-acyl-carrierprotein- + Tetradecenoyl-ACP → CO2 + ACP + 3-oxo-cis-palm-9-eoyl-[acyl-carrier protein] in the cytosol. 3-oxoacyl-[acyl-carrier-protein] synthase (n-C16:1) (EC 2.3.1.179, 2.3.1.41), encoded by HFBJIN_05830 or HFBJIN_20365.
- H+ + NADH + (2E)-Hexadecenoyl-[acp] → NAD + Palmitoyl-ACP in the cytosol. trans hexadecenoyl-[acp] reductase (EC 1.3.1.9), encoded by HFBJIN_10850.
- H+ + Malonyl-acyl-carrierprotein- + Palmitoyl-ACP → CO2 + ACP + 3-Oxooctadecanoyl-[acyl-carrier protein] in the cytosol. 3-oxoacyl-[acyl-carrier-protein] synthase (n-C18:0) (EC 2.3.1.179, 2.3.1.41), encoded by HFBJIN_05830 or HFBJIN_20365.
- H+ + NADH + trans-3-cis-9-palmitoleoyl-[acyl-carrier protein] ⇌ NAD + Hexadecenoyl-ACP in the cytosol. enoyl-[acyl-carrier-protein] reductase (NADH) (n-C16:1) (EC 1.3.1.9), encoded by HFBJIN_10850.
- H+ + Malonyl-acyl-carrierprotein- + Hexadecenoyl-ACP → CO2 + ACP + 3-oxo-cis-vacc-11-enoyl-[acyl-carrier protein] in the cytosol. 3-oxoacyl-[acyl-carrier-protein] synthase (n-C18:1) (EC 2.3.1.179, 2.3.1.41), encoded by HFBJIN_05830 or HFBJIN_20365.
- H+ + NADH + trans-3-cis-11-vacceoyl-[acyl-carrier protein] ⇌ NAD + Octadecenoyl-ACP in the cytosol. enoyl-[acyl-carrier-protein] reductase (NADH) (n-C18:1) (EC 1.3.1.9), encoded by HFBJIN_10850.
- H+ + Acetyl-CoA + Malonyl-acyl-carrierprotein- → CO2 + CoA + Acetoacetyl-ACP in the cytosol. beta-ketoacyl-ACP synthase (2) (EC 2.3.1.180), encoded by HFBJIN_05810.
- 12 H+ + 8 NADPH + 4 Malonyl-acyl-carrierprotein- + Iso-C6:0 ACP → 4 H2O + 4 CO2 + 8 NADP + 4 ACP + Iso-C14:0 ACP in the cytosol. b-ketoacyl synthetase (Iso-C14:0) (EC 2.3.1.179, 2.3.1.41), encoded by HFBJIN_05830 or HFBJIN_20365.
- 12 H+ + 8 NADPH + 4 Malonyl-acyl-carrierprotein- + Iso-C7:0 ACP → 4 H2O + 4 CO2 + 8 NADP + 4 ACP + iso-C15:0 ACP in the cytosol. b-ketoacyl synthetase (Iso-C15:0) (EC 2.3.1.179, 2.3.1.41), encoded by HFBJIN_05830 or HFBJIN_20365.
- 15 H+ + 10 NADPH + 5 Malonyl-acyl-carrierprotein- + Fatty Acid (n-C5:0 ACP) → 5 H2O + 5 CO2 + 10 NADP + 5 ACP + pentadecanoyl-ACP (n-C15:0ACP) in the cytosol. b-ketoacyl synthetase (C15:0) (EC 2.3.1.179, 2.3.1.41), encoded by HFBJIN_05830 or HFBJIN_20365.
- 15 H+ + 10 NADPH + 5 Malonyl-acyl-carrierprotein- + Iso-C6:0 ACP → 5 H2O + 5 CO2 + 10 NADP + 5 ACP + Iso-C16:0 ACP in the cytosol. b-ketoacyl synthetase (Iso-C16:0) (EC 2.3.1.179, 2.3.1.41), encoded by HFBJIN_05830 or HFBJIN_20365.
- 18 H+ + 12 NADPH + 6 Malonyl-acyl-carrierprotein- + Fatty Acid (n-C5:0 ACP) → 6 H2O + 6 CO2 + 12 NADP + 6 ACP + heptadecanoyl-ACP (n-C17:0ACP) in the cytosol. b-ketoacyl synthetase (C17:0) (EC 2.3.1.179, 2.3.1.41), encoded by HFBJIN_05830 or HFBJIN_20365.
- H+ + Malonyl-acyl-carrierprotein- → CO2 + Acetyl-ACP in the cytosol. MALONYL-ACPDECARBOX-RXN (EC 2.3.1.179, 2.3.1.41), encoded by HFBJIN_05830 or HFBJIN_20365.

Genes: HFBJIN_10850, HFBJIN_10905, HFBJIN_05810, HFBJIN_05830, HFBJIN_20365

Subsystem: streptorubin B biosynthesis